One subsystem of Path2Models BMID000000140430, a genome-scale metabolic model of Methylomicrobium alcaliphilum (strain DSM 19304 / NCIMB 14124 / VKM B-2133 / 20Z): 4 reactions and 3 genes.
The model assigns no subsystems; reactions are grouped by the KEGG pathway of their KEGG reaction, so a group may be only a fragment of its pathway. Arrows are two-way because the pipeline did not curate directions.

reaction | equation | compartment | EC | gene rule | PMID
2-chloroethanol:cytochrome c oxidoreductase | 2 H(+) + 2 a reduced cytochrome cL + chloroacetaldehyde ⇌ 2-chloroethanol + 2 Cytochrome cL | intracellular | 1.1.2.7 | MEALZ_3445 or MEALZ_3448 | -
2-chloroethanol:cytochrome c oxidoreductase | 2 H(+) + chloroacetaldehyde + 2 ferrocytochrome c ⇌ 2 ferricytochrome c + 2-chloroethanol | intracellular | 1.1.2.8 | MEALZ_3445 or MEALZ_3448 | -
toluene dioxygenase | 4 H(+) + 3 Cl(-) + glyoxylate + NAD(+) ⇌ H(+) + NADH(2-) + trichloroethene + H2O + dioxygen | intracellular | 1.14.12.11 | MEALZ_2007 | -
toluene dioxygenase | 5 H(+) + 2 formate + 3 Cl(-) + NAD(+) ⇌ H(+) + NADH(2-) + trichloroethene + 2 H2O + dioxygen | intracellular | 1.14.12.11 | MEALZ_2007 | -

Genes: MEALZ_3445, MEALZ_3448, MEALZ_2007

Subsystem: Chloroalkane and chloroalkene degradation